One subsystem of AGORA2 Pseudomonas aeruginosa XMG, a genome-scale metabolic model of Pseudomonas aeruginosa XMG, version 2.01: 3 reactions and 11 genes.
Reactions are grouped by the subsystem they have in other AGORA2 strains.

reaction | equation | compartment | EC | gene rule | PMID
3-Hydroxy-OPC4-CoA :NAD+ Oxidoreductase | 3-Hydroxy-OPC4-CoA + NAD+ ⇌ 3-Oxo-OPC4-CoA + H+ + NADH | cytoplasm | - | WP_003123194.1 or WP_017002219.1 or W9W_RS0120955 or WP_017002564.1 or WP_003161199.1 or W9W_RS0113380 or WP_017002179.1 or W9W_RS0129575 or W9W_RS0101000 or W9W_RS0105130 or W9W_RS0110250 | -
3-Hydroxy-OPC6-CoA:NAD+ Oxidoreductase | 3-Hydroxy-OPC6-CoA + NAD+ ⇌ 3-Oxo-OPC6-CoA + H+ + NADH | cytoplasm | - | W9W_RS0110250 or W9W_RS0105130 or WP_017002179.1 or W9W_RS0113380 or W9W_RS0129575 or W9W_RS0101000 or WP_003161199.1 or WP_017002564.1 or W9W_RS0120955 or WP_017002219.1 or WP_003123194.1 | -
3-Hydroxy-OPC8-CoA:NAD+ Oxidoreductase | 3-Hydroxy-OPC8-CoA + NAD+ ⇌ 3-Oxo-OPC8-CoA + H+ + NADH | cytoplasm | - | WP_003161199.1 or WP_017002564.1 or W9W_RS0120955 or WP_003123194.1 or WP_017002219.1 or W9W_RS0110250 or WP_017002179.1 or W9W_RS0113380 or W9W_RS0129575 or W9W_RS0101000 or W9W_RS0105130 | -

Subsystem: Fatty acid biosynthesis